Pyruvate metabolism in Streptococcus pneumoniae EU NP04
Subsystem of AGORA2 Streptococcus pneumoniae EU NP04, a genome-scale metabolic model of Streptococcus pneumoniae EU NP04, version 2.01. It holds 15 reactions and 18 genes.

- Acetaldehyde + Coenzyme A + Nicotinamide adenine dinucleotide <=> Acetyl-CoA + proton + Nicotinamide adenine dinucleotide - reduced in the cytosol. acetaldehyde dehydrogenase (acetylating) (EC 1.2.1.10), encoded by CN48_RS12745.
- Acetyl-CoA + Carboxybiotin-carboxyl-carrier protein => Holocarboxylase (biotin covalent bound to Lys residue of apoC) + Malonyl-CoA in the cytosol. Acetyl-CoA:carbon-dioxide ligase (ADP-forming) (EC 6.4.1.2), encoded by CN48_RS05690 and CN48_RS05695.
- Acetyl-CoA + hydrogenphosphate <=> Acetyl phosphate + Coenzyme A in the cytosol. phosphotransacetylase (EC 2.3.1.8), encoded by CN48_RS08890.
- Acetate + ATP <=> Acetyl phosphate + ADP in the cytosol. acetate kinase (EC 2.7.2.1), encoded by CN48_RS12830.
- D-Glyceraldehyde + proton + Nicotinamide adenine dinucleotide - reduced <=> Glycerol + Nicotinamide adenine dinucleotide in the cytosol. alcohol dehydrogenase (glycerol) (EC 1.1.1.1), encoded by CN48_RS05205 or CN48_RS12300 or CN48_RS12745.
- Water + (S)-lactaldehyde + Nicotinamide adenine dinucleotide => 2 proton + L-lactate + Nicotinamide adenine dinucleotide - reduced in the cytosol. Lactaldehyde Dehydrogenase (EC 1.2.1.22), encoded by CN48_RS13495.
- 2 Ferricytochrome c + L-lactate => 2 Ferrocytochrome C + 2 proton + Pyruvate in the cytosol. L-Lactate dehydrogenase, irreversible, encoded by CN48_RS09375.
- Coenzyme A + Pyruvate => Acetyl-CoA + Formate in the cytosol. pyruvate formate lyase (EC 2.3.1.54), encoded by (CN48_RS05855 or CN48_RS05040) or (CN48_RS03510 or CN48_RS05010).
- proton + O2 + hydrogenphosphate + Pyruvate => Acetyl phosphate + Carbon dioxide + Hydrogen peroxide in the cytosol. pyruvate oxidase (EC 1.2.3.3), encoded by CN48_RS07185.
- L-lactate + Ubiquinone-8 => Pyruvate + Ubiquinol-8 in the cytosol. L-Lactate dehydrogenase (ubiquinone) (EC 1.1.2.3), encoded by CN48_RS09375.
- L-lactate + Menaquinone 8 => Menaquinol 8 + Pyruvate in the cytosol. L-Lactate dehydrogenase (menaquinone) (EC 1.1.2.3), encoded by CN48_RS09375.
- proton + Oxaloacetate + hydrogenphosphate <=> Carbon dioxide + Water + Phosphoenolpyruvate in the cytosol. phosphoenolpyruvate carboxylase, reversible (EC 4.1.1.31), encoded by CN48_RS08740.
- glycerone + Phosphoenolpyruvate => Dihydroxyacetone phosphate + Pyruvate in the cytosol. Dihydroxyacetone phosphotransferase (EC 2.7.1.121), encoded by CN48_RS09185 or CN48_RS09185.
- Water + (R)-S-lactoylglutathionate(1-) => Reduced glutathione + proton + D-lactate in the cytosol. Hydroxyacylglutathione Hydrolase (EC 3.1.2.6), encoded by CN48_RS11255.
- Reduced glutathione + methylglyoxal => (R)-S-lactoylglutathionate(1-) in the cytosol. Lactoylglutathione Lyase (EC 4.4.1.5), encoded by CN48_RS08255.

Genes: CN48_RS12745, CN48_RS05690, CN48_RS05695, CN48_RS12830, CN48_RS05205, CN48_RS12300, CN48_RS09185, CN48_RS11255, CN48_RS13495, CN48_RS08255, CN48_RS09375, CN48_RS05855, CN48_RS05040, CN48_RS03510, CN48_RS05010, CN48_RS08740, CN48_RS08890, CN48_RS07185